Cardiolipin Biosynthesis CL(15:0/i-17:0/i-21:0/i-21:0) (SMP0663828)

Organism: Rattus norvegicus
Category: Metabolite Pathway / Metabolic
Propagated by homology from SMP0223314

Description:
Cardiolipin (CL) is an important component of the inner mitochondrial membrane where it constitutes about 20% of the total lipid composition. It is essential for the optimal function of numerous enzymes that are involved in mitochondrial energy metabolism (Wikipedia). Cardiolipin biosynthesis occurs mainly in the mitochondria, but there also exists an alternative synthesis route for CDP-diacylglycerol that takes place in the endoplasmic reticulum. This second route may supplement this pathway. All membrane-localized enzymes are coloured dark green in the image. First, dihydroxyacetone phosphate (or glycerone phosphate) from glycolysis is used by the cytosolic enzyme glycerol-3-phosphate dehydrogenase [NAD(+)] to synthesize sn-glycerol 3-phosphate. Second, the mitochondrial outer membrane enzyme glycerol-3-phosphate acyltransferase esterifies an acyl-group to the sn-1 position of sn-glycerol 3-phosphate to form 1-acyl-sn-glycerol 3-phosphate (lysophosphatidic acid or LPA). Third, the enzyme 1-acyl-sn-glycerol-3-phosphate acyltransferase converts LPA into phosphatidic acid (PA or 1,2-diacyl-sn-glycerol 3-phosphate) by esterifying an acyl-group to the sn-2 position of the glycerol backbone. PA is then transferred to the inner mitochondrial membrane to continue cardiolipin synthesis. Fourth, magnesium-dependent phosphatidate cytidylyltransferase catalyzes the conversion of PA into CDP-diacylglycerol. Fifth, CDP-diacylglycerol--glycerol-3-phosphate 3-phosphatidyltransferase synthesizes phosphatidylglycerophosphate (PGP). Sixth, phosphatidylglycerophosphatase and protein-tyrosine phosphatase dephosphorylates PGP to form phosphatidylglycerol (PG). Last, cardiolipin synthase catalyzes the synthesis of cardiolipin by transferring a phosphatidyl group from a second CDP-diacylglycerol to PG. It requires a divalent metal cation cofactor.

References:
PMID 15057822, PMID 22673903, PMID 15489334, PMID 15632090